A KEGG organism pathway
Organism: Endozoicomonas sp. GU-1 (Prokaryotes > Bacteria > other Gammaproteobacteria > Endozoicomonas)
Genes are placed on KEGG's reference pathway by orthology. The organism may not use every step.
Only part of this genome's gene assignments is listed here. (part 2 of 2)

## Further reactions
* Shikimate <=> Shikimate 3-phosphate. ATP + Shikimate <=> ADP + Shikimate 3-phosphate (R02412, EC 2.7.1.71). Catalysed by shikimate kinase: aroK (O2T12_07615).
* dTDP-4-dehydro-beta-L-rhamnose <=> dTDP-L-rhamnose. dTDP-L-rhamnose + NADP+ <=> dTDP-4-dehydro-beta-L-rhamnose + NADPH + H+ (R02777, EC 1.1.1.133). Catalysed by dTDP-4-dehydrorhamnose reductase: O2T12_06390.
* L-Arogenate <=> L-Phenylalanine. L-Arogenate <=> L-Phenylalanine + H2O + CO2 (R00691, EC 4.2.1.51). Catalysed by chorismate mutase / prephenate dehydratase: pheA.
* L-Glutamate + L-Cysteine => gamma-L-Glutamyl-L-cysteine. ATP + L-Glutamate + L-Cysteine <=> ADP + Orthophosphate + gamma-L-Glutamyl-L-cysteine (R00894, EC 6.3.2.2). Catalysed by glutamate---cysteine ligase: O2T12_23275.
* trans,trans-Farnesyl diphosphate <=> di-trans,poly-cis-Undecaprenyl diphosphate. trans,trans-Farnesyl diphosphate + 8 Isopentenyl diphosphate <=> di-trans,poly-cis-Undecaprenyl diphosphate + 8 Diphosphate (R06447, EC 2.5.1.31). Catalysed by undecaprenyl diphosphate synthase: uppS (O2T12_12100), uppS (O2T12_25005).
* Acyl-carrier protein + Malonyl-CoA <=> Malonyl-[acyl-carrier protein]. Malonyl-CoA + Acyl-carrier protein <=> CoA + Malonyl-[acyl-carrier protein] (R01626, EC 2.3.1.39). Catalysed by [acyl-carrier-protein] S-malonyltransferase: fabD (O2T12_09650).
* Acetyl-CoA <=> Malonyl-CoA. ATP + Acetyl-CoA + HCO3- <=> ADP + Orthophosphate + Malonyl-CoA (R00742, EC 6.4.1.2). Catalysed by acetyl-CoA carboxylase, biotin carboxylase subunit: accC (O2T12_07695); acetyl-CoA carboxylase carboxyl transferase subunit alpha: accA (O2T12_12195); acetyl-CoA carboxylase biotin carboxyl carrier protein: accB (O2T12_07700).
* Acetate <=> Acetyl-CoA. ATP + Acetate + CoA <=> AMP + Diphosphate + Acetyl-CoA (R00235, EC 6.2.1.1). Catalysed by acetyl-CoA synthetase: acs (O2T12_10990).
* Propanoyl-CoA + Acetyl-CoA <=> 2-Methylacetoacetyl-CoA. Propanoyl-CoA + Acetyl-CoA <=> CoA + 2-Methylacetoacetyl-CoA (R00927, EC 2.3.1.16). Catalysed by acetyl-CoA acyltransferase: fadA.
* Malonyl-CoA <=> Dodecanoyl-[acyl-carrier protein]. Malonyl-CoA + Acetyl-CoA <=> Dodecanoyl-[acyl-carrier protein] (R11671). Catalysed by 3-oxoacyl-[acyl-carrier protein] reductase: O2T12_05960, fabG (O2T12_09655), O2T12_20185; [acyl-carrier-protein] S-malonyltransferase: fabD.
* L-Aspartate <=> Oxaloacetate. L-Aspartate + 2-Oxoglutarate <=> Oxaloacetate + L-Glutamate (R00355, EC 2.6.1.1). Catalysed by aspartate aminotransferase: O2T12_11365.
* Oxaloacetate <=> Phosphoenolpyruvate. ATP + Oxaloacetate <=> ADP + Phosphoenolpyruvate + CO2 (R00341, EC 4.1.1.49). Catalysed by phosphoenolpyruvate carboxykinase (ATP): pckA (O2T12_23300).
* Pyruvate <=> Phosphoenolpyruvate. ATP + Pyruvate + H2O <=> AMP + Phosphoenolpyruvate + Orthophosphate (R00199, EC 2.7.9.2). Catalysed by pyruvate, water dikinase: ppsA (O2T12_13925).
* Pyruvate <=> Phosphoenolpyruvate. ATP + Pyruvate <=> ADP + Phosphoenolpyruvate (R00200, EC 2.7.1.40). Catalysed by pyruvate kinase: pykF (O2T12_13910), pyk (O2T12_19850).
* Pyruvate <=> Acetyl-CoA. Pyruvate + CoA + NAD+ <=> Acetyl-CoA + CO2 + NADH + H+ (R00209, EC 1.2.1.104). Catalysed by pyruvate dehydrogenase E1 component: aceE (O2T12_23065); dihydrolipoyl dehydrogenase: lpdA; pyruvate dehydrogenase E2 component (dihydrolipoyllysine-residue acetyltransferase): O2T12_23060.
* Pyruvate <=> Acetyl-CoA. 2 Reduced ferredoxin + Acetyl-CoA + CO2 + 2 H+ <=> 2 Oxidized ferredoxin + Pyruvate + CoA (R01196, EC 1.2.7.1). Catalysed by pyruvate-ferredoxin/flavodoxin oxidoreductase: nifJ (O2T12_02495).
* 4-Coumarate <=> 4-Hydroxystyrene. 4-Coumarate <=> 4-Hydroxystyrene + CO2 (R02952, EC 4.1.1.102). Catalysed by flavin prenyltransferase: O2T12_06345.
* Sinapyl alcohol <=> Syringyl lignin (R03919, EC 1.11.1.21). Catalysed by catalase-peroxidase: katG (O2T12_06505).
* L-Tyrosine <=> 3-(4-Hydroxyphenyl)pyruvate. L-Tyrosine + 2-Oxoglutarate <=> 3-(4-Hydroxyphenyl)pyruvate + L-Glutamate (R00734, EC 2.6.1.1, 2.6.1.9). Catalysed by aspartate aminotransferase: O2T12_11365; histidinol-phosphate aminotransferase: O2T12_03065, hisC.
* Coniferyl alcohol <=> Guaiacyl lignin (R02596, EC 1.11.1.21). Catalysed by catalase-peroxidase: katG.
* 4-Coumaryl alcohol <=> p-Hydroxyphenyl lignin (R04007, EC 1.11.1.21). Catalysed by catalase-peroxidase: katG.
* Dimethylallyl diphosphate <=> tRNA containing 6-isopentenyladenosine. Dimethylallyl diphosphate + tRNA adenine <=> Diphosphate + tRNA containing 6-isopentenyladenosine (R01122, EC 2.5.1.75). Catalysed by tRNA dimethylallyltransferase: miaA (O2T12_22325).
* Dimethylallyl diphosphate <=> 1-Hydroxy-2-methyl-2-butenyl 4-diphosphate. Dimethylallyl diphosphate + 2 Oxidized ferredoxin + H2O <=> 1-Hydroxy-2-methyl-2-butenyl 4-diphosphate + 2 Reduced ferredoxin + 2 H+ (R08210, EC 1.17.7.4). Catalysed by 4-hydroxy-3-methylbut-2-en-1-yl diphosphate reductase: ispH.
* 2,3-Dihydroxybenzoate <=> Enterochelin. 6 ATP + 3 2,3-Dihydroxybenzoate + 3 L-Serine <=> Enterochelin + 6 AMP + 6 Diphosphate (R07644, EC 6.3.2.14). Catalysed by enterobactin synthetase component D / holo-[acyl-carrier protein] synthase: O2T12_10690.
* Diacetyl <=> (S)-Acetoin. Diacetyl + NADH + H+ <=> (S)-Acetoin + NAD+ (R09078, EC 1.1.1.304). Catalysed by meso-butanediol dehydrogenase / (S,S)-butanediol dehydrogenase / diacetyl reductase: O2T12_17080.
* L-Valine <=> 3-Methyl-2-oxobutanoic acid. L-Valine + Pyruvate <=> 3-Methyl-2-oxobutanoic acid + L-Alanine (R01215, EC 2.6.1.66). Catalysed by valine--pyruvate aminotransferase: O2T12_19715.
* 2-Oxoglutarate <=> Succinyl-CoA. 2-Oxoglutarate + CoA + NAD+ <=> Succinyl-CoA + CO2 + NADH + H+ (R08549, EC 1.2.1.105). Catalysed by dihydrolipoyl dehydrogenase: lpdA; 2-oxoglutarate dehydrogenase E2 component (dihydrolipoamide succinyltransferase): odhB (O2T12_16840).
* L-Glutamate <=> 2-Oxoglutarate. 2 L-Glutamate + NADP+ <=> L-Glutamine + 2-Oxoglutarate + NADPH + H+ (R00114, EC 1.4.1.13). Catalysed by glutamate synthase (NADPH) large chain: gltB (O2T12_07625); glutamate synthase (NADPH) small chain: O2T12_07630.
* L-Glutamate <=> L-Glutamyl 5-phosphate. ATP + L-Glutamate <=> ADP + L-Glutamyl 5-phosphate (R00239, EC 2.7.2.11). Catalysed by glutamate 5-kinase: proB (O2T12_05860).
* L-Glutamate <=> N-Acetyl-L-glutamate. Acetyl-CoA + L-Glutamate <=> CoA + N-Acetyl-L-glutamate (R00259, EC 2.3.1.1). Catalysed by glutamate N-acetyltransferase / amino-acid N-acetyltransferase: argJ (O2T12_18020); amino-acid N-acetyltransferase: argA (O2T12_04690).
* N-Acetyl-L-glutamate <=> N-Acetyl-L-glutamate 5-phosphate. ATP + N-Acetyl-L-glutamate <=> ADP + N-Acetyl-L-glutamate 5-phosphate (R02649, EC 2.7.2.8). Catalysed by acetylglutamate kinase: argB (O2T12_00255).
* Heme <=> Heme O. Heme + H2O + trans,trans-Farnesyl diphosphate <=> Heme O + Diphosphate (R07411, EC 2.5.1.141). Catalysed by heme o synthase: cyoE (O2T12_00565).
* Heme O <=> Heme A. Heme O + H2O + 2 Acceptor <=> Heme A + 2 Reduced acceptor (R07412, EC 1.17.99.9). Catalysed by heme a synthase: O2T12_00570.
* Heme <=> Biliverdin-IX-delta. Heme + 3 Reduced acceptor + 3 Oxygen <=> Biliverdin-IX-delta + CO + Fe2+ + 3 Acceptor + 3 H2O (R11816, EC 1.14.99.58). Catalysed by heme oxygenase (biliverdin-IX-beta and delta-forming): O2T12_20300.
* 3-Phospho-D-glycerate <=> 3-Phospho-D-glyceroyl phosphate. ATP + 3-Phospho-D-glycerate <=> ADP + 3-Phospho-D-glyceroyl phosphate (R01512, EC 2.7.2.3). Catalysed by phosphoglycerate kinase: O2T12_23495.
* 3-Phospho-D-glycerate <=> 3-Phosphonooxypyruvate. 3-Phospho-D-glycerate + NAD+ <=> 3-Phosphonooxypyruvate + NADH + H+ (R01513, EC 1.1.1.95). Catalysed by D-3-phosphoglycerate dehydrogenase / 2-oxoglutarate reductase: serA (O2T12_24495).
* L-Serine <=> Pyruvate. L-Serine <=> Pyruvate + Ammonia (R00220, EC 4.3.1.17, 4.3.1.19). Catalysed by L-serine dehydratase: O2T12_09265, O2T12_12535; threonine dehydratase: ilvA (O2T12_06140), O2T12_13905.
* L-Serine <=> O-Phospho-L-serine. O-Phospho-L-serine + H2O <=> L-Serine + Orthophosphate (R00582, EC 3.1.3.3). Catalysed by phosphoserine / homoserine phosphotransferase: thrH.
* O-Phospho-L-serine <=> 3-Phosphonooxypyruvate. O-Phospho-L-serine + 2-Oxoglutarate <=> 3-Phosphonooxypyruvate + L-Glutamate (R04173, EC 2.6.1.52). Catalysed by phosphoserine aminotransferase: serC (O2T12_11285).
* L-Cystathionine <=> L-Homocysteine. L-Cystathionine + H2O <=> L-Homocysteine + Ammonia + Pyruvate (R01286, EC 4.4.1.13). Catalysed by cysteine-S-conjugate beta-lyase: O2T12_18795.
* L-Homocysteine <=> L-Methionine. 5-Methyltetrahydrofolate + L-Homocysteine <=> Tetrahydrofolate + L-Methionine (R00946, EC 2.1.1.13). Catalysed by 5-methyltetrahydrofolate--homocysteine methyltransferase: metH (O2T12_12370).
* 2-(2'-Methylthio)ethylmalic acid <=> 3-(2'-Methylthio)ethylmalic acid (R08620, EC 4.2.1.170). Catalysed by 3-isopropylmalate/(R)-2-methylmalate dehydratase large subunit: leuC.
* 2-Oxo-5-methylthiopentanoic acid <=> Homomethionine. 2-Oxo-5-methylthiopentanoic acid + L-Amino acid <=> Homomethionine + 2-Oxo acid (R08622, EC 2.6.1.-). Catalysed by branched-chain amino acid aminotransferase: O2T12_23090.
* L-Homocysteine <=> L-Methionine. 5-Methyltetrahydropteroyltri-L-glutamate + L-Homocysteine <=> Tetrahydropteroyltri-L-glutamate + L-Methionine (R04405, EC 2.1.1.14). Catalysed by 5-methyltetrahydropteroyltriglutamate--homocysteine methyltransferase: metE (O2T12_20680).
* D-Glycerate <=> 2-Phospho-D-glycerate. D-Glycerate + ATP <=> 2-Phospho-D-glycerate + ADP (R08572, EC 2.7.1.165). Catalysed by glycerate 2-kinase: O2T12_16990.
* 2-Phospho-D-glycerate <=> Phosphoenolpyruvate. 2-Phospho-D-glycerate <=> Phosphoenolpyruvate + H2O (R00658, EC 4.2.1.11). Catalysed by enolase 1/2/3: eno (O2T12_15235).
* 2-Phospho-D-glycerate <=> 3-Phospho-D-glycerate (R01518, EC 5.4.2.12). Catalysed by 2,3-bisphosphoglycerate-independent phosphoglycerate mutase: gpmM (O2T12_22020).
* Ammonia <=> Carbamoyl phosphate. ATP + Ammonia + HCO3- <=> ADP + Carbamoyl phosphate + H2O (R00150, EC 2.7.2.2). Catalysed by carbamate kinase: O2T12_23445, arcC (O2T12_23895).
* Ammonia <=> L-Glutamine. L-Glutamine + H2O <=> L-Glutamate + Ammonia (R00256, EC 6.3.5.5). Catalysed by carbamoyl-phosphate synthase large subunit: carB; carbamoyl-phosphate synthase small subunit: carA.
* L-Proline <=> (S)-1-Pyrroline-5-carboxylate. L-Proline + NAD+ <=> (S)-1-Pyrroline-5-carboxylate + NADH + H+ (R01248, EC 1.5.1.2). Catalysed by pyrroline-5-carboxylate reductase: proC (O2T12_23020).
* L-Proline <=> (S)-1-Pyrroline-5-carboxylate. L-Proline + NADP+ <=> (S)-1-Pyrroline-5-carboxylate + NADPH + H+ (R01251, EC 1.5.1.2). Catalysed by pyrroline-5-carboxylate reductase: proC.
* L-Proline <=> (S)-1-Pyrroline-5-carboxylate. L-Proline + Quinone <=> (S)-1-Pyrroline-5-carboxylate + Hydroquinone (R01253, EC 1.5.5.2). Catalysed by RHH-type transcriptional regulator, proline utilization regulon repressor / proline dehydrogenase / delta 1-pyrroline-5-carboxylate dehydrogenase: putA (O2T12_03940).
* ATP + Glycerol <=> ADP + sn-Glycerol 3-phosphate (R00847, EC 2.7.1.30). Catalysed by glycerol kinase: glpK (O2T12_23605).
* CDP-diacylglycerol <=> Phosphatidylserine. CDP-diacylglycerol + L-Serine <=> CMP + Phosphatidylserine (R01800, EC 2.7.8.8). Catalysed by CDP-diacylglycerol---serine O-phosphatidyltransferase: pssA (O2T12_01590).
* Phosphatidylserine <=> Phosphatidylethanolamine. Phosphatidylserine <=> Phosphatidylethanolamine + CO2 (R02055, EC 4.1.1.65). Catalysed by phosphatidylserine decarboxylase: asd (O2T12_01135).
* Phosphatidate <=> CDP-diacylglycerol. CTP + Phosphatidate <=> Diphosphate + CDP-diacylglycerol (R01799, EC 2.7.7.41). Catalysed by phosphatidate cytidylyltransferase: O2T12_12105.
* Phosphatidate <=> 1-Acyl-sn-glycerol 3-phosphate. Phosphatidate + CoA <=> 1-Acyl-sn-glycerol 3-phosphate + Acyl-CoA (R02241, EC 2.3.1.51). Catalysed by 1-acyl-sn-glycerol-3-phosphate acyltransferase: O2T12_00855.
* Phosphatidylcholine <=> (9Z,12Z,15Z)-Octadecatrienoic acid. Phosphatidylcholine + H2O <=> 1-Acyl-sn-glycero-3-phosphocholine + (9Z,12Z,15Z)-Octadecatrienoic acid (R07859, EC 3.1.1.4). Catalysed by phospholipase A1/A2: O2T12_08240.
* Phosphatidylcholine <=> (9Z,12Z,15Z)-Octadecatrienoic acid. Phosphatidylcholine + H2O <=> 2-Acyl-sn-glycero-3-phosphocholine + (9Z,12Z,15Z)-Octadecatrienoic acid (R07860, EC 3.1.1.32). Catalysed by phospholipase A1/A2: O2T12_08240.
* ADP <=> ATP. ATP + NDP <=> ADP + Nucleoside triphosphate (R00331, EC 2.7.4.6). Catalysed by nucleoside-diphosphate kinase: ndk (O2T12_10830).
* L-Glutamate 5-semialdehyde <=> L-Glutamyl 5-phosphate. L-Glutamate 5-semialdehyde + Orthophosphate + NADP+ <=> L-Glutamyl 5-phosphate + NADPH + H+ (R03313, EC 1.2.1.41). Catalysed by glutamate-5-semialdehyde dehydrogenase: O2T12_06400.
* N-Acetyl-L-glutamate 5-semialdehyde <=> N-Acetyl-L-glutamate 5-phosphate. N-Acetyl-L-glutamate 5-semialdehyde + Orthophosphate + NADP+ <=> N-Acetyl-L-glutamate 5-phosphate + NADPH + H+ (R03443, EC 1.2.1.38). Catalysed by N-acetyl-gamma-glutamyl-phosphate reductase: argC (O2T12_20715).
* S-Adenosylmethioninamine + Putrescine <=> Spermidine. S-Adenosylmethioninamine + Putrescine <=> 5'-Methylthioadenosine + Spermidine (R01920, EC 2.5.1.16). Catalysed by spermidine synthase: speE (O2T12_23425).
* sn-Glycerol 3-phosphate <=> Glycerone phosphate. sn-Glycerol 3-phosphate + NAD+ <=> Glycerone phosphate + NADH + H+ (R00842, EC 1.1.1.94). Catalysed by glycerol-3-phosphate dehydrogenase (NAD(P)+): O2T12_12645.
* sn-Glycerol 3-phosphate <=> Glycerone phosphate. sn-Glycerol 3-phosphate + NADP+ <=> Glycerone phosphate + NADPH + H+ (R00844, EC 1.1.1.94). Catalysed by glycerol-3-phosphate dehydrogenase (NAD(P)+): O2T12_12645.
* sn-Glycerol 3-phosphate <=> Glycerone phosphate. sn-Glycerol 3-phosphate + FAD <=> Glycerone phosphate + FADH2 (R00848, EC 1.1.5.3). Catalysed by glycerol-3-phosphate dehydrogenase: O2T12_08960, glpA (O2T12_23615); glycerol-3-phosphate dehydrogenase subunit B: glpB (O2T12_23620); glycerol-3-phosphate dehydrogenase subunit C: glpC (O2T12_23625).
* sn-Glycerol 3-phosphate <=> 1-Acyl-sn-glycerol 3-phosphate. sn-Glycerol 3-phosphate + Acyl-CoA <=> 1-Acyl-sn-glycerol 3-phosphate + CoA (R00851, EC 2.3.1.15). Catalysed by glycerol-3-phosphate O-acyltransferase: plsB (O2T12_05655).
* D-Ribulose 5-phosphate <=> D-Xylulose 5-phosphate (R01529, EC 5.1.3.1). Catalysed by ribulose-phosphate 3-epimerase: rpe (O2T12_06045).
* 2-Polyprenyl-6-methoxyphenol <=> 2-Polyprenyl-6-methoxy-1,4-benzoquinone. 2-Polyprenyl-6-methoxyphenol + Oxygen <=> 2-Polyprenyl-6-methoxy-1,4-benzoquinone + H2O (R08773, EC 1.14.13.-). Catalysed by 2-octaprenyl-6-methoxyphenol hydroxylase: ubiH.
* 2-Polyprenyl-6-methoxy-1,4-benzoquinone <=> 2-Polyprenyl-3-methyl-6-methoxy-1,4-benzoquinone. 2-Polyprenyl-6-methoxy-1,4-benzoquinone + S-Adenosyl-L-methionine <=> 2-Polyprenyl-3-methyl-6-methoxy-1,4-benzoquinone + S-Adenosyl-L-homocysteine (R08774). Catalysed by demethylmenaquinone methyltransferase / 2-methoxy-6-polyprenyl-1,4-benzoquinol methylase: ubiE.
* 2-Polyprenyl-3-methyl-6-methoxy-1,4-benzoquinone <=> 2-Polyprenyl-3-methyl-5-hydroxy-6-methoxy-1,4-benzoquinone. 2-Polyprenyl-3-methyl-6-methoxy-1,4-benzoquinone + Reduced acceptor + Oxygen <=> 2-Polyprenyl-3-methyl-5-hydroxy-6-methoxy-1,4-benzoquinone + Acceptor + H2O (R08775, EC 1.14.13.-). Catalysed by 3-demethoxyubiquinol 3-hydroxylase: O2T12_00385.
* D-Fructose 6-phosphate <=> D-Fructose 1,6-bisphosphate. ATP + D-Fructose 6-phosphate <=> ADP + D-Fructose 1,6-bisphosphate (R00756, EC 2.7.1.11). Catalysed by 6-phosphofructokinase 1: pfkA (O2T12_19845); ATP-dependent phosphofructokinase / diphosphate-dependent phosphofructokinase: O2T12_06335.
* D-Fructose 1,6-bisphosphate <=> Glycerone phosphate + D-Glyceraldehyde 3-phosphate (R01068, EC 4.1.2.13). Catalysed by fructose-bisphosphate aldolase, class II: fbaA (O2T12_19870).
* D-Glyceraldehyde 3-phosphate <=> Glycerone phosphate (R01015, EC 5.3.1.1). Catalysed by triosephosphate isomerase (TIM): tpiA (O2T12_03785).
* D-Glyceraldehyde 3-phosphate <=> 3-Phospho-D-glyceroyl phosphate. D-Glyceraldehyde 3-phosphate + Orthophosphate + NAD+ <=> 3-Phospho-D-glyceroyl phosphate + NADH + H+ (R01061, EC 1.2.1.12). Catalysed by glyceraldehyde 3-phosphate dehydrogenase (phosphorylating): gap (O2T12_19855).
* D-Glyceraldehyde 3-phosphate + D-Fructose 6-phosphate <=> D-Erythrose 4-phosphate + D-Xylulose 5-phosphate. D-Fructose 6-phosphate + D-Glyceraldehyde 3-phosphate <=> D-Erythrose 4-phosphate + D-Xylulose 5-phosphate (R01067, EC 2.2.1.1). Catalysed by transketolase: tkt (O2T12_23420).
* D-Glyceraldehyde 3-phosphate + Sedoheptulose 7-phosphate <=> D-Xylulose 5-phosphate + D-Ribose 5-phosphate. Sedoheptulose 7-phosphate + D-Glyceraldehyde 3-phosphate <=> D-Ribose 5-phosphate + D-Xylulose 5-phosphate (R01641, EC 2.2.1.1). Catalysed by transketolase: tkt.
* D-Ribose 5-phosphate <=> 5-Phospho-alpha-D-ribose 1-diphosphate. ATP + D-Ribose 5-phosphate <=> AMP + 5-Phospho-alpha-D-ribose 1-diphosphate (R01049, EC 2.7.6.1). Catalysed by ribose-phosphate pyrophosphokinase: O2T12_08075.
* D-Glyceraldehyde 3-phosphate + Sedoheptulose 7-phosphate <=> D-Erythrose 4-phosphate + D-Fructose 6-phosphate. Sedoheptulose 7-phosphate + D-Glyceraldehyde 3-phosphate <=> D-Erythrose 4-phosphate + D-Fructose 6-phosphate (R08575, EC 2.2.1.2). Catalysed by transaldolase: tal (O2T12_03035).
* D-Fructose 6-phosphate <=> D-Fructose 1,6-bisphosphate. D-Fructose 1,6-bisphosphate + H2O <=> D-Fructose 6-phosphate + Orthophosphate (R00762, EC 3.1.3.11). Catalysed by fructose-1,6-bisphosphatase II: glpX (O2T12_03330).
* D-Fructose 6-phosphate <=> D-Fructose 1,6-bisphosphate. Diphosphate + D-Fructose 6-phosphate <=> Orthophosphate + D-Fructose 1,6-bisphosphate (R00764, EC 2.7.1.90). Catalysed by ATP-dependent phosphofructokinase / diphosphate-dependent phosphofructokinase: O2T12_06335.
* 2-Oxoadipate <=> Glutaryl-CoA. 2-Oxoadipate + CoA + NAD+ <=> Glutaryl-CoA + CO2 + NADH + H+ (R01933, EC 1.2.1.-). Catalysed by dihydrolipoyl dehydrogenase: lpdA; 2-oxoglutarate dehydrogenase E2 component (dihydrolipoamide succinyltransferase): odhB.
* Indole <=> L-Tryptophan. L-Serine + Indole <=> L-Tryptophan + H2O (R00674, EC 4.2.1.20). Catalysed by tryptophan synthase beta chain: trpB.
* S-Adenosyl-L-methionine <=> S-Adenosylmethioninamine. S-Adenosyl-L-methionine + H+ <=> S-Adenosylmethioninamine + CO2 (R00178, EC 4.1.1.50). Catalysed by S-adenosylmethionine decarboxylase: O2T12_23455.
* Agmatine <=> N-Carbamoylputrescine. Agmatine + H2O <=> N-Carbamoylputrescine + Ammonia (R01416, EC 3.5.3.12). Catalysed by agmatine deiminase: aguA (O2T12_23440), aguA (O2T12_23910).
* Isocitrate <=> Oxalosuccinate. Isocitrate + NADP+ <=> Oxalosuccinate + NADPH + H+ (R01899, EC 1.1.1.42). Catalysed by isocitrate dehydrogenase: icd (O2T12_13850).
* Oxalosuccinate <=> 2-Oxoglutarate. Oxalosuccinate <=> 2-Oxoglutarate + CO2 (R00268, EC 1.1.1.42). Catalysed by isocitrate dehydrogenase: icd.
* (S)-Malate <=> Fumarate. (S)-Malate <=> Fumarate + H2O (R01082, EC 4.2.1.2). Catalysed by fumarate hydratase, class I: O2T12_16145.
* D-Glucose 1-phosphate <=> alpha-D-Glucose 6-phosphate (R00959, EC 5.4.2.2). Catalysed by phosphoglucomutase: pgm (O2T12_19300).
* alpha-D-Glucose 6-phosphate <=> beta-D-Glucose 6-phosphate (R02739, EC 5.1.3.15, 5.3.1.9). Catalysed by glucose-6-phosphate 1-epimerase: O2T12_09370; glucose-6-phosphate isomerase: pgi (O2T12_02775).
* alpha-D-Glucose 6-phosphate <=> beta-D-Fructose 6-phosphate (R02740, EC 5.3.1.9). Catalysed by glucose-6-phosphate isomerase: pgi.
* alpha-D-Glucose 6-phosphate <=> D-Fructose 6-phosphate (R13199, EC 5.3.1.9). Catalysed by glucose-6-phosphate isomerase: pgi.
* D-Glucose 1-phosphate <=> D-Glucose 6-phosphate (R08639, EC 5.4.2.2). Catalysed by phosphoglucomutase: pgm.
* D-Glucose 6-phosphate <=> D-Glucose. ATP + D-Glucose <=> ADP + D-Glucose 6-phosphate (R00299, EC 2.7.1.2). Catalysed by glucokinase: glk (O2T12_15650).
* D-Glucose 6-phosphate <=> D-Fructose 6-phosphate (R00771, EC 5.3.1.9). Catalysed by glucose-6-phosphate isomerase: pgi.
* 1D-myo-Inositol 3-phosphate <=> myo-Inositol. 1D-myo-Inositol 3-phosphate + H2O <=> myo-Inositol + Orthophosphate (R01187, EC 3.1.3.25). Catalysed by myo-inositol-1(or 4)-monophosphatase: O2T12_10765.
* Starch <=> D-Glucose 1-phosphate. Starch + Orthophosphate <=> Amylose + D-Glucose 1-phosphate (R02111, EC 2.4.1.1). Catalysed by glycogen phosphorylase: O2T12_03390, O2T12_06770; 4-alpha-glucanotransferase: malQ (O2T12_03455), malQ (O2T12_06740); pullulanase: pulA (O2T12_06730).
* L-Homoserine <=> O-Succinyl-L-homoserine. Succinyl-CoA + L-Homoserine <=> CoA + O-Succinyl-L-homoserine (R01777, EC 2.3.1.46). Catalysed by homoserine O-acetyltransferase/O-succinyltransferase: O2T12_18035, O2T12_23235.
* Succinate <=> Succinyl-CoA. ATP + Succinate + CoA <=> ADP + Orthophosphate + Succinyl-CoA (R00405, EC 6.2.1.5). Catalysed by succinyl-CoA synthetase alpha subunit: sucD (O2T12_16825); succinyl-CoA synthetase beta subunit: sucC (O2T12_16830).
* Succinate <=> Fumarate. Quinone + Succinate <=> Hydroquinone + Fumarate (R02164, EC 1.3.5.1). Catalysed by succinate dehydrogenase flavoprotein subunit: sdhA (O2T12_16855); succinate dehydrogenase iron-sulfur subunit: O2T12_16850; succinate dehydrogenase cytochrome b subunit: sdhC (O2T12_16865); succinate dehydrogenase membrane anchor subunit: sdhD (O2T12_16860); succinate dehydrogenase flavoprotein subunit: frdA (O2T12_07780); succinate dehydrogenase iron-sulfur subunit: O2T12_07785; succinate dehydrogenase subunit C: O2T12_07790; succinate dehydrogenase subunit D: O2T12_07795.
* L-Threonine <=> 2-Oxobutanoate. L-Threonine <=> 2-Oxobutanoate + Ammonia (R00996, EC 4.3.1.19). Catalysed by threonine dehydratase: ilvA, O2T12_13905.
* Penicillin <=> 6-Aminopenicillanate. Penicillin + H2O <=> Carboxylate + 6-Aminopenicillanate (R02170, EC 3.5.1.11). Catalysed by penicillin G amidase: O2T12_00090.
* Fe-coproporphyrin III <=> Coproporphyrin III. Fe-coproporphyrin III + 2 H+ <=> Coproporphyrin III + Fe2+ (R11329, EC 4.99.1.9). Catalysed by protoporphyrin/coproporphyrin ferrochelatase: hemH.
* Aminofructose 6-phosphate <=> Iminoerythrose 4-phosphate. Aminofructose 6-phosphate + D-Ribose 5-phosphate <=> Iminoerythrose 4-phosphate + Sedoheptulose 7-phosphate (R06590, EC 2.2.1.1). Catalysed by transketolase: tkt.
* AMP <=> ADP. ATP + AMP <=> 2 ADP (R00127, EC 2.7.4.3). Catalysed by adenylate kinase: adk (O2T12_20410).
* IMP <=> 1-(5'-Phosphoribosyl)-5-formamido-4-imidazolecarboxamide. IMP + H2O <=> 1-(5'-Phosphoribosyl)-5-formamido-4-imidazolecarboxamide (R01127, EC 3.5.4.10). Catalysed by phosphoribosylaminoimidazolecarboxamide formyltransferase / IMP cyclohydrolase: purH (O2T12_07655).
* IMP <=> Xanthosine 5'-phosphate. IMP + NAD+ + H2O <=> Xanthosine 5'-phosphate + NADH + H+ (R01130, EC 1.1.1.205). Catalysed by IMP dehydrogenase: guaB (O2T12_10885).
* Xanthosine 5'-phosphate <=> Xanthine. Xanthosine 5'-phosphate + Diphosphate <=> Xanthine + 5-Phospho-alpha-D-ribose 1-diphosphate (R02142, EC 2.4.2.8). Catalysed by hypoxanthine phosphoribosyltransferase: O2T12_08190.
* Xanthosine 5'-phosphate <=> Xanthosine. Xanthosine 5'-phosphate + H2O <=> Xanthosine + Orthophosphate (R02719, EC 3.1.3.5). Catalysed by 5'/3'-nucleotidase: surE (O2T12_15195); 5'-nucleotidase / UDP-sugar diphosphatase: O2T12_01355, ushA (O2T12_06240).
* Xanthosine <=> Xanthine. Xanthosine + Orthophosphate <=> Xanthine + alpha-D-Ribose 1-phosphate (R02297, EC 2.4.2.1). Catalysed by purine-nucleoside phosphorylase: deoD (O2T12_01335).
* L-Asparagine <=> L-Aspartate. L-Asparagine + H2O <=> L-Aspartate + Ammonia (R00485, EC 3.5.1.1). Catalysed by L-asparaginase: O2T12_11060.
* Sulfate <=> Adenylyl sulfate. ATP + Sulfate <=> Diphosphate + Adenylyl sulfate (R00529, EC 2.7.7.4). Catalysed by bifunctional enzyme CysN/CysC: cysN (O2T12_21525); sulfate adenylyltransferase subunit 2: cysD (O2T12_21530).
* N-Acetylornithine <=> L-Ornithine. N-Acetylornithine + H2O <=> Acetate + L-Ornithine (R00669, EC 3.5.1.16). Catalysed by acetylornithine deacetylase: argE (O2T12_04685).
* (S)-Lactate <=> Pyruvate. (S)-Lactate + NAD+ <=> Pyruvate + NADH + H+ (R00703, EC 1.1.1.27). Catalysed by L-lactate dehydrogenase: O2T12_19320.
* Ethanol <=> Acetaldehyde. Ethanol + NAD+ <=> Acetaldehyde + NADH + H+ (R00754, EC 1.1.1.1). Catalysed by alcohol dehydrogenase: O2T12_01675; S-(hydroxymethyl)glutathione dehydrogenase / alcohol dehydrogenase: O2T12_11645; acetaldehyde dehydrogenase / alcohol dehydrogenase: adhE (O2T12_19865); alcohol dehydrogenase, propanol-preferring: adhP (O2T12_06715); alcohol dehydrogenase: O2T12_24395.
* 5-Phosphoribosylamine <=> 5-Phospho-alpha-D-ribose 1-diphosphate. 5-Phosphoribosylamine + Diphosphate + L-Glutamate <=> L-Glutamine + 5-Phospho-alpha-D-ribose 1-diphosphate + H2O (R01072, EC 2.4.2.14). Catalysed by amidophosphoribosyltransferase: purF (O2T12_14730).
* L-Leucine <=> 4-Methyl-2-oxopentanoate. L-Leucine + 2-Oxoglutarate <=> 4-Methyl-2-oxopentanoate + L-Glutamate (R01090, EC 2.6.1.42). Catalysed by branched-chain amino acid aminotransferase: O2T12_23090.
* Butanoyl-CoA <=> Crotonoyl-CoA. Butanoyl-CoA + NAD+ <=> Crotonoyl-CoA + NADH + H+ (R01171, EC 1.3.1.44). Catalysed by enoyl-[acyl-carrier protein] reductase / trans-2-enoyl-CoA reductase (NAD+): O2T12_11445.
* Butanoyl-CoA <=> Crotonoyl-CoA. Butanoyl-CoA + FAD <=> FADH2 + Crotonoyl-CoA (R01175, EC 1.3.8.7). Catalysed by acyl-CoA dehydrogenase: O2T12_04120.
* alpha-D-Glucose <=> beta-D-Glucose (R01602, EC 5.1.3.3). Catalysed by aldose 1-epimerase: O2T12_21260.
* beta-D-Glucose <=> beta-D-Glucose 6-phosphate. ATP + beta-D-Glucose <=> ADP + beta-D-Glucose 6-phosphate (R01600, EC 2.7.1.2). Catalysed by glucokinase: glk.
* Apo-[acyl-carrier protein] <=> Acyl-carrier protein. CoA + Apo-[acyl-carrier protein] <=> Adenosine 3',5'-bisphosphate + Acyl-carrier protein (R01625, EC 2.7.8.7). Catalysed by holo-[acyl-carrier protein] synthase: acpS (O2T12_11190); enterobactin synthetase component D / holo-[acyl-carrier protein] synthase: O2T12_10690.
* alpha-D-Glucose <=> alpha-D-Glucose 6-phosphate. ATP + alpha-D-Glucose <=> ADP + alpha-D-Glucose 6-phosphate (R01786, EC 2.7.1.2). Catalysed by glucokinase: glk.
* (S)-3-Hydroxybutanoyl-CoA <=> Acetoacetyl-CoA. (S)-3-Hydroxybutanoyl-CoA + NAD+ <=> Acetoacetyl-CoA + NADH + H+ (R01975, EC 1.1.1.35). Catalysed by 3-hydroxyacyl-CoA dehydrogenase / enoyl-CoA hydratase / 3-hydroxybutyryl-CoA epimerase / enoyl-CoA isomerase: fadB (O2T12_12680).
* Bilirubin beta-diglucuronide <=> D-Urobilinogen. Bilirubin beta-diglucuronide + 2 H2O + 3 Reduced acceptor <=> D-Urobilinogen + 2 D-Glucuronate + 3 Acceptor (R04979, EC 3.2.1.31). Catalysed by beta-glucuronidase: uidA (O2T12_23845).
* (S)-3-Hydroxybutanoyl-CoA <=> Crotonoyl-CoA. (S)-3-Hydroxybutanoyl-CoA <=> Crotonoyl-CoA + H2O (R03026, EC 4.2.1.17). Catalysed by 3-hydroxyacyl-CoA dehydrogenase / enoyl-CoA hydratase / 3-hydroxybutyryl-CoA epimerase / enoyl-CoA isomerase: fadB.
* (S)-2-Methylbutanoyl-CoA <=> 2-Methylbut-2-enoyl-CoA. (S)-2-Methylbutanoyl-CoA + Acceptor <=> 2-Methylbut-2-enoyl-CoA + Reduced acceptor (R03172, EC 1.3.8.7). Catalysed by acyl-CoA dehydrogenase: O2T12_04120.
* Links (S)-2-Methylbutanoyl-CoA and CoA. (S)-2-Methylbutanoyl-CoA + Enzyme N6-(dihydrolipoyl)lysine <=> CoA + [Dihydrolipoyllysine-residue (2-methylpropanoyl)transferase] S-(2-methylbutanoyl)dihydrolipoyllysine (R03174, EC 2.3.1.168). Catalysed by 2-oxoisovalerate dehydrogenase E2 component (dihydrolipoyl transacylase): O2T12_25565.
* (S,S)-Butane-2,3-diol <=> (S)-Acetoin. (S,S)-Butane-2,3-diol + NAD+ <=> (S)-Acetoin + NADH + H+ (R03707, EC 1.1.1.76). Catalysed by meso-butanediol dehydrogenase / (S,S)-butanediol dehydrogenase / diacetyl reductase: O2T12_17080.
* 5-Phosphoribosylamine <=> 5'-Phosphoribosylglycinamide. ATP + 5-Phosphoribosylamine + Glycine <=> ADP + Orthophosphate + 5'-Phosphoribosylglycinamide (R04144, EC 6.3.4.13). Catalysed by phosphoribosylamine---glycine ligase: purD (O2T12_07650).
* 5'-Phosphoribosylglycinamide <=> 5'-Phosphoribosyl-N-formylglycinamide. 10-Formyltetrahydrofolate + 5'-Phosphoribosylglycinamide <=> Tetrahydrofolate + 5'-Phosphoribosyl-N-formylglycinamide (R04325, EC 2.1.2.2). Catalysed by phosphoribosylglycinamide formyltransferase 1: purN (O2T12_17805).
* 5'-Phosphoribosyl-N-formylglycinamide <=> 2-(Formamido)-N1-(5'-phosphoribosyl)acetamidine. ATP + 5'-Phosphoribosyl-N-formylglycinamide + L-Glutamine + H2O <=> ADP + Orthophosphate + 2-(Formamido)-N1-(5'-phosphoribosyl)acetamidine + L-Glutamate (R04463, EC 6.3.5.3). Catalysed by phosphoribosylformylglycinamidine synthase: purL (O2T12_08880).
* 2-(Formamido)-N1-(5'-phosphoribosyl)acetamidine <=> Aminoimidazole ribotide. ATP + 2-(Formamido)-N1-(5'-phosphoribosyl)acetamidine <=> ADP + Orthophosphate + Aminoimidazole ribotide (R04208, EC 6.3.3.1). Catalysed by phosphoribosylformylglycinamidine cyclo-ligase: purM (O2T12_17800).
* Aminoimidazole ribotide <=> 5-Carboxyamino-1-(5-phospho-D-ribosyl)imidazole. ATP + Aminoimidazole ribotide + HCO3- <=> ADP + Orthophosphate + 5-Carboxyamino-1-(5-phospho-D-ribosyl)imidazole (R07404, EC 6.3.4.18). Catalysed by 5-(carboxyamino)imidazole ribonucleotide synthase: O2T12_11395.
* 5-Carboxyamino-1-(5-phospho-D-ribosyl)imidazole <=> 1-(5-Phospho-D-ribosyl)-5-amino-4-imidazolecarboxylate (R07405, EC 5.4.99.18). Catalysed by 5-(carboxyamino)imidazole ribonucleotide mutase: purE (O2T12_11390).
* 1-(5-Phospho-D-ribosyl)-5-amino-4-imidazolecarboxylate <=> 1-(5'-Phosphoribosyl)-5-amino-4-(N-succinocarboxamide)-imidazole. ATP + 1-(5-Phospho-D-ribosyl)-5-amino-4-imidazolecarboxylate + L-Aspartate <=> ADP + Orthophosphate + 1-(5'-Phosphoribosyl)-5-amino-4-(N-succinocarboxamide)-imidazole (R04591, EC 6.3.2.6). Catalysed by phosphoribosylaminoimidazole-succinocarboxamide synthase: O2T12_17535.
* 1-(5'-Phosphoribosyl)-5-amino-4-(N-succinocarboxamide)-imidazole <=> 1-(5'-Phosphoribosyl)-5-amino-4-imidazolecarboxamide. 1-(5'-Phosphoribosyl)-5-amino-4-(N-succinocarboxamide)-imidazole <=> Fumarate + 1-(5'-Phosphoribosyl)-5-amino-4-imidazolecarboxamide (R04559, EC 4.3.2.2). Catalysed by adenylosuccinate lyase: purB (O2T12_13865).
* 1-(5'-Phosphoribosyl)-5-amino-4-imidazolecarboxamide <=> 1-(5'-Phosphoribosyl)-5-formamido-4-imidazolecarboxamide. 10-Formyltetrahydrofolate + 1-(5'-Phosphoribosyl)-5-amino-4-imidazolecarboxamide <=> Tetrahydrofolate + 1-(5'-Phosphoribosyl)-5-formamido-4-imidazolecarboxamide (R04560, EC 2.1.2.3). Catalysed by phosphoribosylaminoimidazolecarboxamide formyltransferase / IMP cyclohydrolase: purH.
* (2S,3S)-3-Hydroxy-2-methylbutanoyl-CoA <=> 2-Methylacetoacetyl-CoA. (2S,3S)-3-Hydroxy-2-methylbutanoyl-CoA + NAD+ <=> 2-Methylacetoacetyl-CoA + NADH + H+ (R04203, EC 1.1.1.35). Catalysed by 3-hydroxyacyl-CoA dehydrogenase / enoyl-CoA hydratase / 3-hydroxybutyryl-CoA epimerase / enoyl-CoA isomerase: fadB.
* (2S,3S)-3-Hydroxy-2-methylbutanoyl-CoA <=> 2-Methylbut-2-enoyl-CoA. (2S,3S)-3-Hydroxy-2-methylbutanoyl-CoA <=> 2-Methylbut-2-enoyl-CoA + H2O (R04204, EC 4.2.1.17). Catalysed by 3-hydroxyacyl-CoA dehydrogenase / enoyl-CoA hydratase / 3-hydroxybutyryl-CoA epimerase / enoyl-CoA isomerase: fadB.
* 2-Octaprenyl-6-methoxy-1,4-benzoquinone <=> 2-Octaprenyl-3-methyl-6-methoxy-1,4-benzoquinone. 2-Octaprenyl-6-methoxy-1,4-benzoquinone + S-Adenosyl-L-methionine <=> 2-Octaprenyl-3-methyl-6-methoxy-1,4-benzoquinone + S-Adenosyl-L-homocysteine (R04990). Catalysed by demethylmenaquinone methyltransferase / 2-methoxy-6-polyprenyl-1,4-benzoquinol methylase: ubiE.
* 2-Octaprenyl-3-methyl-5-hydroxy-6-methoxy-1,4-benzoquinone <=> Ubiquinone-8. 2-Octaprenyl-3-methyl-5-hydroxy-6-methoxy-1,4-benzoquinone + S-Adenosyl-L-methionine <=> Ubiquinone-8 + S-Adenosyl-L-homocysteine (R05614, EC 2.1.1.64). Catalysed by 2-polyprenyl-6-hydroxyphenyl methylase / 3-demethylubiquinone-9 3-methyltransferase: ubiG.
* meso-2,3-Butanediol <=> (R)-Acetoin. meso-2,3-Butanediol + NAD+ <=> (R)-Acetoin + NADH + H+ (R10505, EC 1.1.1.-). Catalysed by meso-butanediol dehydrogenase / (S,S)-butanediol dehydrogenase / diacetyl reductase: O2T12_17080.
* UDP-glucose <=> D-Glucose 1-phosphate. UTP + D-Glucose 1-phosphate <=> Diphosphate + UDP-glucose (R00289, EC 2.7.7.9). Catalysed by UTP--glucose-1-phosphate uridylyltransferase: galU (O2T12_05820), galU (O2T12_12065).
* (S)-3-Methyl-2-oxopentanoic acid + Enzyme N6-(lipoyl)lysine <=> [Dihydrolipoyllysine-residue (2-methylpropanoyl)transferase] S-(2-methylbutanoyl)dihydrolipoyllysine + CO2 (R04225, EC 1.2.4.4). Catalysed by 2-oxoisovalerate dehydrogenase E1 component subunit alpha: pdhA (O2T12_25575); 2-oxoisovalerate dehydrogenase E1 component subunit beta: O2T12_25570.
* Enzyme N6-(dihydrolipoyl)lysine + NAD+ <=> Enzyme N6-(lipoyl)lysine + NADH + H+ (R07618, EC 1.8.1.4). Catalysed by dihydrolipoyl dehydrogenase: lpdA.

This pathway is Biosynthesis of secondary metabolites - Endozoicomonas sp. GU-1.
KEGG pathway eng01110

## Modules complete in this genome
* Valine/isoleucine biosynthesis, pyruvate => valine / 2-oxobutanoate => isoleucine (M00019)
* Cysteine biosynthesis, serine => cysteine (M00021)
* Riboflavin biosynthesis, plants and bacteria, GTP => riboflavin/FMN/FAD (M00125)
* Glyoxylate cycle (M00012)
* Threonine biosynthesis, aspartate => homoserine => threonine (M00018)
* Leucine biosynthesis, 2-oxoisovalerate => 2-oxoisocaproate (M00432)
* Siroheme biosynthesis, glutamyl-tRNA => siroheme (M00846)
* Aerobactin biosynthesis, lysine => aerobactin (M00918)

## Related pathways
* Glycolysis / Gluconeogenesis; Citrate cycle (TCA cycle); Pentose phosphate pathway; Ascorbate and aldarate metabolism; Ubiquinone and other terpenoid-quinone biosynthesis; Arginine biosynthesis; Purine metabolism; Alanine, aspartate and glutamate metabolism; Glycine, serine and threonine metabolism; Monobactam biosynthesis; Cysteine and methionine metabolism; Valine, leucine and isoleucine degradation; Valine, leucine and isoleucine biosynthesis; Lysine biosynthesis; Carbapenem biosynthesis; Histidine metabolism; Tryptophan metabolism; Phenylalanine, tyrosine and tryptophan biosynthesis; Novobiocin biosynthesis; Cyanoamino acid metabolism; Starch and sucrose metabolism; Streptomycin biosynthesis; Glycerophospholipid metabolism; alpha-Linolenic acid metabolism; Glyoxylate and dicarboxylate metabolism; Butanoate metabolism; Riboflavin metabolism; Pantothenate and CoA biosynthesis; Porphyrin metabolism; Terpenoid backbone biosynthesis; Biosynthesis of various other secondary metabolites; Biosynthesis of various plant secondary metabolites; Biosynthesis of siderophore group nonribosomal peptides
